lactose degradation III in an organism or community that the file does not name
Subsystem of SRR22360819_bin.26 (ParkinsonLab/Chicken_microbiome), a genome-scale metabolic model of an organism or community that the file does not name. It holds 6 reactions and 1 gene.

1. Lactose galactohydrolase, EC 3.2.1.108
   H2O + LACT -> D-Glucose + Galactose  (cytosol)
   Genes: k141_14912_10012_11643

2. Lactose galactohydrolase, EC 3.2.1.108
   H2O + beta-Lactose -> beta-D-Glucose + beta D-Galactose  (cytosol)
   Genes: k141_14912_10012_11643

3. Lactose galactohydrolase, EC 3.2.1.108
   H2O + LACT -> Galactose + ALPHA-D-GLUCOSE  (cytosol)
   Genes: k141_14912_10012_11643

4. Lactose galactohydrolase, EC 3.2.1.108
   H2O + LACT -> beta D-Galactose + ALPHA-D-GLUCOSE  (cytosol)
   Genes: k141_14912_10012_11643

5. Lactase, EC 3.2.1.108
   H2O + LACT -> beta-D-Glucose + beta D-Galactose  (cytosol)
   Genes: k141_14912_10012_11643

6. Lactose galactohydrolase, EC 3.2.1.108
   H2O + beta-Lactose -> D-Glucose + Galactose  (cytosol)
   Genes: k141_14912_10012_11643